Phenylalanine, tyrosine and tryptophan biosynthesis in Mycobacterium tuberculosis K
Subsystem of 1249615.4 (emmamglass/PATHGENN), a genome-scale metabolic model of Mycobacterium tuberculosis K. It holds 14 reactions and 14 genes.
The model file names no subsystems; reactions are grouped by the subsystem or pathway that their identifiers have in BiGG, VMH, KEGG or MetaCyc, so a group may be only a fragment of its pathway.
The model names genes by KEGG entries, such as mtu:Rv1611. These are probably homologs, not this organism's own genes.

1. 1-(2-Carboxyphenylamino)-1-deoxy-D-ribulose-5-phosphate, EC 4.1.1.48
   1-(2-carboxyphenylamino)-1-deoxyribulose 5-phosphate + H+ -> H2O + CO2 + Indoleglycerol phosphate  (cytosol)
   Genes: mtu:Rv1611

2. (1S,2R)-1-C-(Indol-3-Yl)Glycerol 3-Phosphate D-Glyceraldehyde-3-Phosphate-Lyase, EC 4.1.2.8, 4.2.1.20
   Indoleglycerol phosphate <-> indol + Glyceraldehyde3-phosphate  (cytosol)
   Genes: mtl:CCDC5180_1478 or mtu:Rv1612

3. L-Serine hydro-lyase (adding indoleglycerol-phosphate), EC 4.2.1.122, 4.2.1.20
   L-Serine + indol -> L-Tryptophan + H2O  (cytosol)
   Genes: mtl:CCDC5180_1478 or mtu:Rv1612

4. L-Arogenate hydro-lyase (decarboxylating), EC 4.2.1.51, 4.2.1.91
   Pretyrosine + H+ -> L-Phenylalanine + H2O + CO2  (cytosol)
   Genes: mmes:MMSR116_04655

5. Shikimate 5-Dehydrogenase, EC 1.1.1.25, 1.1.1.282
   Shikimate + NADP <-> 3-Dehydroshikimate + NADPH + H+  (cytosol)
   Genes: mtu:Rv2552c

6. 3-DEHYDROQUINATE-DEHYDRATASE-RXN, EC 4.2.1.10
   5-Dehydroquinate <-> H2O + 3-Dehydroshikimate  (cytosol)
   Genes: mtu:Rv2537c

7. Dahpsyn-Rxn.N, EC 2.5.1.54, 4.1.2.15
   H2O + Phosphoenolpyruvate + D-Erythrose4-phosphate -> Phosphate + DAHP  (cytosol)
   Genes: sacg:FDZ84_20980 or mtf:TBFG_12206

8. 3-Dehydroquinate-Synthase-Rxn.D, EC 4.2.3.4
   DAHP -> 5-Dehydroquinate + Phosphate  (cytosol)
   Genes: mtu:Rv2538c

9. ATP:shikimate 3-phosphotransferase, EC 2.7.1.71
   ATP + Shikimate <-> 3-phosphoshikimate + ADP + H+  (cytosol)
   Genes: mtu:Rv2539c

10. Chorismate Synthase, EC 4.2.3.5
   5-O--1-Carboxyvinyl-3-phosphoshikimate -> Phosphate + Chorismate  (cytosol)
   Genes: mte:CCDC5079_2340

11. Chorismate Mutase, EC 5.4.99.5
   Chorismate -> Prephenate  (cytosol)
   Genes: mtur:CFBS_0998 or mtu:Rv1885c

12. Prephenate Dehydratase, EC 4.2.1.51, 4.2.1.91
   H+ + Prephenate -> Phenylpyruvate + H2O + CO2  (cytosol)
   Genes: mmes:MMSR116_04655

13. ANS, EC 4.1.3.27
   L-Glutamine + Chorismate -> Pyruvate + L-Glutamate + H+ + Anthranilate  (cytosol)
   Genes: mtu:Rv1609

14. Chorismate Pyruvate-Lyase (Amino-Accepting; Anthranilate-Forming), EC 4.1.3.27
   NH3 + Chorismate -> H2O + Pyruvate + H+ + Anthranilate  (cytosol)
   Genes: mtu:Rv1609

Genes: mtl:CCDC5180_1478, mtu:Rv1612, mtur:CFBS_0998, mtu:Rv1885c, mtu:Rv2538c, mtu:Rv1611, mmes:MMSR116_04655, mtu:Rv2552c, sacg:FDZ84_20980, mtf:TBFG_12206, mtu:Rv2539c, mtu:Rv1609, mtu:Rv2537c, mte:CCDC5079_2340